One subsystem of Path2Models BMID000000142323, a genome-scale metabolic model of Alteromonas macleodii (strain Balearic Sea AD45): 23 reactions and 21 genes.
The model assigns no subsystems; reactions are grouped by the KEGG pathway of their KEGG reaction, so a group may be only a fragment of its pathway. Arrows are two-way because the pipeline did not curate directions.

1. ATP:L-aspartate 4-phosphotransferase, EC 2.7.2.4
   ATP + L-aspartate(1-) <=> 4-phosphonato-L-aspartic acid(2-) + ADP  (intracellular)
   Genes: AMBAS45_03405 or AMBAS45_15060

2. L-Aspartate-4-semialdehyde:NADP+ oxidoreductase (phosphorylating), EC 1.2.1.11
   H(+) + 4-phosphonato-L-aspartic acid(2-) + NADPH <=> L-aspartate 4-semialdehyde + NADP(+) + phosphate  (intracellular)
   Genes: AMBAS45_06420 or AMBAS45_12250

3. L-Homoserine:NAD+ oxidoreductase, EC 1.1.1.3
   H(+) + NADH(2-) + L-aspartate 4-semialdehyde <=> L-homoserine zwitterion + NAD(+)  (intracellular)
   Genes: AMBAS45_15060

4. L-homoserine:NADP+ oxidoreductase, EC 1.1.1.3
   H(+) + L-aspartate 4-semialdehyde + NADPH <=> L-homoserine zwitterion + NADP(+)  (intracellular)
   Genes: AMBAS45_15060

5. Acetyl-CoA:L-homoserine O-acetyltransferase, EC 2.3.1.31
   CoA + O-acetyl-L-homoserine zwitterion <=> acetyl-CoA(4-) + L-homoserine zwitterion  (intracellular)
   Genes: AMBAS45_06885

6. acetyl-CoA:L-serine O-acetyltransferase, EC 2.3.1.30
   CoA + O-acetyl-L-serine zwitterion <=> acetyl-CoA(4-) + L-serine  (intracellular)
   Genes: AMBAS45_00765 or AMBAS45_13445

7. L-Serine hydro-lyase, EC 4.3.1.17
   2-aminoacrylic acid + H2O <=> L-serine  (intracellular)
   Genes: AMBAS45_09950

8. Succinyl-CoA:L-homoserine O-succinyltransferase, EC 2.3.1.46
   CoA + O-succinyl-L-homoserinate(1-) <=> L-homoserine zwitterion + succinyl-CoA(5-)  (intracellular)
   Genes: AMBAS45_05215

9. Methylthioadenosine methylthioribohydrolase, EC 3.2.2.16, 3.2.2.9
   adenine + 5-S-methyl-5-thio-alpha-D-ribofuranose <=> 5'-S-methyl-5'-thioadenosine + H2O  (intracellular)
   Genes: AMBAS45_11830 or AMBAS45_15360 or AMBAS45_18735

10. L-cystathionine L-homocysteine-lyase (deaminating; pyruvate-forming), EC 4.4.1.8
   H2O + L-cystathionine dizwitterion <=> homocysteine zwitterion + NH4(+) + pyruvate  (intracellular)
   Genes: AMBAS45_15550

11. 5-Methyltetrahydrofolate:L-homocysteine S-methyltransferase, EC 2.1.1.13, 2.1.1.14
   L-methionine zwitterion + (6S)-5,6,7,8-tetrahydrofolate <=> homocysteine zwitterion + 5-methyltetrahydrofolate(2-)  (intracellular)
   Genes: AMBAS45_05225 or AMBAS45_11510

12. 5-Methyltetrahydropteroyltri-L-glutamate:L-homocysteine S-methyltransferase, EC 2.1.1.14
   homocysteine zwitterion + 5-methyltetrahydropteroyltri-L-glutamate(4-) <=> tetrahydropteroyltri-L-glutamate(4-) + L-methionine zwitterion  (intracellular)
   Genes: AMBAS45_11510 or AMBAS45_05225

13. ATP:L-methionine S-adenosyltransferase, EC 2.5.1.6
   H2O + ATP + L-methionine zwitterion <=> diphosphate(3-) + S-adenosyl-L-methionine + phosphate  (intracellular)
   Genes: AMBAS45_03960

14. S-Adenosyl-L-methionine:L-homocysteine S-methyltransferase, EC 2.1.1.-, 2.1.1.10
   H(+) + S-adenosyl-L-homocysteine + L-methionine zwitterion <=> homocysteine zwitterion + S-adenosyl-L-methionine  (intracellular)
   Genes: AMBAS45_05225 or AMBAS45_11510

15. S-Adenosyl-L-homocysteine hydrolase, EC 3.3.1.1
   S-adenosyl-L-homocysteine + H2O <=> homocysteine zwitterion + adenosine  (intracellular)
   Genes: AMBAS45_15885

16. O-acetyl-L-homoserine:hydrogen sulfide S-(3-amino-3-carboxypropyl)transferase, EC 2.5.1.49, 4.2.99.10, 4.2.99.8
   O-acetyl-L-homoserine zwitterion + hydrogen sulfide <=> homocysteine zwitterion + acetate  (intracellular)
   Genes: AMBAS45_11010

17. O3-acetyl-L-serine:hydrogen-sulfide 2-amino-2-carboxyethyltransferase, EC 2.5.1.47, 2.5.1.49, 2.5.1.65, 4.2.99.8
   acetate + L-cysteine zwitterion <=> O-acetyl-L-serine zwitterion + hydrogen sulfide  (intracellular)
   Genes: AMBAS45_05600 or AMBAS45_10765

18. L-Cysteine hydrogen-sulfide-lyase (deaminating; pyruvate-forming), EC 4.1.99.1, 4.4.1.1, 4.4.1.8
   H2O + L-cysteine zwitterion <=> H(+) + NH4(+) + pyruvate + hydrogen sulfide  (intracellular)
   Genes: AMBAS45_15550

19. L-Cystine L-Cysteine-lyase (deaminating), EC 4.4.1.1, 4.4.1.8
   H2O + L-cystine zwitterion <=> NH4(+) + pyruvate + 3-disulfanyl-L-alanine zwitterion  (intracellular)
   Genes: AMBAS45_15550

20. 3-Mercaptopyruvate:cyanide sulfurtransferase, EC 2.8.1.2
   pyruvate + trioxidosulfanidosulfate(1-) <=> 3-mercaptopyruvate + HSO(3)(-)  (intracellular)
   Genes: AMBAS45_10345

21. O-acetyl-L-homoserine acetate-lyase (L-homocysteine forming), EC 2.5.1.49
   H(+) + thioredoxin + trioxidosulfanidosulfate(1-) + O-acetyl-L-homoserine zwitterion <=> homocysteine zwitterion + thioredoxin disulfide + acetate + HSO(3)(-)  (intracellular)
   Genes: AMBAS45_11010

22. Trimethylaminoacetate:L-homosysteine S-methyltransferase, EC 2.1.1.5
   homocysteine zwitterion + betaine <=> N,N-dimethylglycine zwitterion + L-methionine zwitterion  (intracellular)
   Genes: AMBAS45_05225 or AMBAS45_11510

23. S-Adenosyl-L-homocysteine homocysteinylribohydrolase, EC 3.2.2.9
   adenine + S-(5-deoxy-D-ribos-5-yl)-L-homocysteine zwitterion <=> S-adenosyl-L-homocysteine + H2O  (intracellular)
   Genes: AMBAS45_11830 or AMBAS45_15360 or AMBAS45_18735

Subsystem: Cysteine and methionine metabolism